One subsystem of AGORA2 Escherichia coli KTE53, a genome-scale metabolic model of Escherichia coli KTE53, version 2.01: 18 reactions and 29 genes.

1. 5-Hydroxy-L-Tryptophan Decarboxy-Lyase, EC 4.1.1.28
   5-hydroxy-L-tryptophan + proton -> Carbon dioxide + Serotonin  (cytosol)
   Genes: A1SE_RS19745 or WP_001005579.1
   MetaNetX MNXR95078

2. 5-Hydroxykynurenamine Decarboxy-Lyase, EC 4.1.1.28
   5-hydroxykynurenine + proton -> 5-Hydroxykynurenamine + Carbon dioxide  (cytosol)
   Genes: WP_001005579.1 or A1SE_RS19745
   MetaNetX MNXR279

3. Acetyl Coenzyme A C-Acetyltransferase, EC 2.3.1.9
   2 Acetyl-CoA <-> Acetoacetyl-CoA + Coenzyme A  (cytosol)
   Genes: (WP_000438745.1 or A1SE_RS07990 or WP_000531944.1 or A1SE_RS20315) or (A1SE_RS08540 or WP_000786563.1 or A1SE_RS20315 or WP_000656011.1 or A1SE_RS05525 or A1SE_RS07990)
   Rhea 21039; KEGG R00238; MetaNetX MNXR95194

4. anthranilate synthase, EC 4.1.3.27
   chorismate + L-glutamine -> anthranilate + L-glutamate + proton + Pyruvate  (cytosol)
   Genes: 1182660.3.1930_1.peg or 1182660.3.2645_1.peg
   MetaNetX MNXR32743

5. anthranilate phosphoribosyltransferase, EC 2.4.2.18
   anthranilate + 5-Phospho-alpha-D-ribose 1-diphosphate -> Diphosphate + N-(5-Phospho-D-ribosyl)anthranilate  (cytosol)
   Genes: 1182660.3.1929_5.peg
   MetaNetX MNXR68365

6. phosphoribosylanthranilate isomerase, EC 5.3.1.24
   N-(5-Phospho-D-ribosyl)anthranilate <-> 1-(2-Carboxyphenylamino)-1-deoxy-D-ribulose 5-phosphate  (cytosol)
   Genes: 1182660.3.1928_9_6.peg
   MetaNetX MNXR4422

7. indole-3-glycerol-phosphate synthase, EC 4.1.1.48
   1-(2-Carboxyphenylamino)-1-deoxy-D-ribulose 5-phosphate + proton -> C-(3-Indolyl)-glycerol 3-phosphate + Carbon dioxide + Water  (cytosol)
   Genes: 1182660.3.1928_9_6.peg
   MetaNetX MNXR3091

8. tryptophan synthase (indoleglycerol phosphate), EC 4.2.1.20
   C-(3-Indolyl)-glycerol 3-phosphate + L-serine -> Glyceraldehyde 3-phosphate + Water + L-tryptophan  (cytosol)
   Genes: 1182660.3.1926_10.peg or 1182660.3.1927_11.peg
   MetaNetX MNXR7565

9. (1S,2R)-1-C-(indol-3-yl)glycerol 3-phosphate, EC 4.2.1.20
   C-(3-Indolyl)-glycerol 3-phosphate <-> Glyceraldehyde 3-phosphate + Indole  (cytosol)
   Genes: (A1SE_RS13440 and A1SE_RS13445) or A1SE_RS18775
   MetaNetX MNXR9546

10. tryptophan synthase (indole), EC 4.2.1.122, 4.2.1.20
   Indole + L-serine -> Water + L-tryptophan  (cytosol)
   Genes: (A1SE_RS13445 and A1SE_RS13440) or A1SE_RS18775

11. L-Tryptophan Decarboxy-Lyase, EC 4.1.1.28
   proton + L-tryptophan -> Carbon dioxide + Tryptamine  (cytosol)
   Genes: WP_001005579.1 or A1SE_RS19745
   Rhea 30342; KEGG R00685; MetaNetX MNXR101250

12. Tryptophan 2-monooxygenase, EC 1.13.12.3
   O2 + L-tryptophan -> Carbon dioxide + Water + Indole-3-acetamide  (cytosol)
   MetaNetX MNXR7538

13. Tryptophanase (L-tryptophan) irreversible
   Water + L-tryptophan -> Indole + Ammonium + Pyruvate  (cytosol)

14. anthranilate synthase 2, EC 4.1.3.27
   chorismate + Ammonium -> anthranilate + Water + proton + Pyruvate  (cytosol)
   Genes: (A1SE_RS13425 and A1SE_RS13430) or (A1SE_RS18885 or WP_000052186.1)
   MetaNetX MNXR81688

15. 5-(2-Formylethyl)-4,6-dihydroxypicolinate: NADP+ Oxidoreductase
   5-(beta-Formylethyl)-4,6-dihydroxypicolinate + Water + Nicotinamide adenine dinucleotide phosphate <-> 5-(beta-Carboxyethyl)-4,6-dihydroxypicolinate + 2 proton + Nicotinamide adenine dinucleotide phosphate - reduced  (cytosol)
   Genes: WP_000799949.1 or WP_001289179.1 or A1SE_RS01825

16. 5-(2-Formylethyl)-4,6-dihydroxypicolinate: NAD+ Oxidoreductase
   5-(beta-Formylethyl)-4,6-dihydroxypicolinate + Water + Nicotinamide adenine dinucleotide <-> 5-(beta-Carboxyethyl)-4,6-dihydroxypicolinate + 2 proton + Nicotinamide adenine dinucleotide - reduced  (cytosol)
   Genes: A1SE_RS01825 or WP_001289179.1 or WP_000799949.1

17. Catalase, EC 1.11.1.6
   2 3-hydroxyanthranilate + 4 O2 -> Cinnavalininate + 2 Hydrogen peroxide + 4 proton + 2 superoxide  (cytosol)
   Genes: A1SE_RS11350 or A1SE_RS19810
   KEGG R02670

18. Picolinic Acid Decarboxylase, EC 4.1.1.45
   cis,cis-2-amino-3-(3-oxoprop-1-enyl)but-2-enedioate + proton -> 2-aminomuconate 6-semialdehyde(1-) + Carbon dioxide  (cytosol)
   Genes: WP_001304925.1
   Rhea 16560; KEGG R04323; MetaNetX MNXR102410

Genes: A1SE_RS19745, WP_001005579.1, WP_000438745.1, A1SE_RS07990, WP_000531944.1, A1SE_RS20315, A1SE_RS08540, WP_000786563.1, WP_000656011.1, A1SE_RS05525, 1182660.3.1929_5.peg, 1182660.3.1930_1.peg, 1182660.3.2645_1.peg, A1SE_RS13425, A1SE_RS13430, A1SE_RS18885, WP_000052186.1, WP_000799949.1, WP_001289179.1, A1SE_RS01825, A1SE_RS11350, A1SE_RS19810, 1182660.3.1928_9_6.peg, WP_001304925.1, 1182660.3.1926_10.peg, 1182660.3.1927_11.peg, A1SE_RS13445, A1SE_RS13440, A1SE_RS18775

Subsystem: Tryptophan metabolism